One subsystem of E_rectale_ATCC33656 (cumbof/muODE), a genome-scale metabolic model of an organism or community that the file does not name: 3 reactions and 3 genes.

1. 6-Phospho-D-gluconate hydro-lyase(2-dehydro-3-deoxy-6-phospho-D-gluconate-forming), EC 4.2.1.12
   6-Phospho-D-gluconate -> H2O + 2-Keto-3-deoxy-6-phosphogluconate  (cytosol)
   Genes: NC_012781_1_1655
   KEGG R02036; MetaNetX MNXR97898

2. D-4-Hydroxy-2-oxoglutarate glyoxylate-lyase, EC 4.1.1.112
   (2R)-2-hydroxy-4-oxopentanedioate <-> Pyruvate + Glyoxalate  (cytosol)
   Genes: NC_012781_1_1417 or NC_012781_1_1418

3. 6-Phospho-D-gluconate hydro-lyase(2-dehydro-3-deoxy-6-phospho-D-gluconate-forming), EC 4.2.1.12
   6-Phospho-D-gluconate -> H2O + 2-Dehydro-3-deoxy-D-galactonate 6-phosphate  (cytosol)
   Genes: NC_012781_1_1655

Genes: NC_012781_1_1655, NC_012781_1_1417, NC_012781_1_1418

Subsystem: Entner-Doudoroff shunt